One subsystem of Path2Models BMID000000140357, a genome-scale metabolic model of Selenomonas ruminantium subsp. lactilytica (strain NBRC 103574 / TAM6421): 23 reactions and 23 genes.
The model assigns no subsystems; reactions are grouped by the KEGG pathway of their KEGG reaction, so a group may be only a fragment of its pathway. Arrows are two-way because the pipeline did not curate directions.

1. D-fructose-1,6-bisphosphate D-glyceraldehyde-3-phosphate-lyase (glycerone-phosphate-forming), EC 4.1.2.13
   D-fructofuranose 1,6-bisphosphate(4-) <-> D-glyceraldehyde 3-phosphate + glycerone phosphate  (intracellular)
   Genes: SELR_11550

2. ATP:glycerone phosphotransferase, EC 2.7.1.29
   H(+) + ADP + glycerone phosphate <-> ATP + glycerone  (intracellular)
   Genes: SELR_18860 or SELR_18870

3. ATP:D-fructose-6-phosphate 1-phosphotransferase, EC 2.7.1.11
   H(+) + D-fructofuranose 1,6-bisphosphate(4-) + ADP <-> ATP + beta-D-fructofuranose 6-phosphate(2-)  (intracellular)
   Genes: SELR_06670 or SELR_25610 or SELR_28140 or SELR_01150

4. D-Fructose-1,6-bisphosphate 1-phosphohydrolase, EC 3.1.3.11
   H2O + D-fructofuranose 1,6-bisphosphate(4-) <-> beta-D-fructofuranose 6-phosphate(2-) + phosphate  (intracellular)
   Genes: SELR_01150 or SELR_06670 or SELR_25610 or SELR_28140

5. 3-Phosphoserine:2-oxoglutarate aminotransferase, EC 2.6.1.52
   2-oxoglutarate + O-phospho-L-serine <-> 3-phospho-hydroxypyruvate + L-glutamate  (intracellular)
   Genes: SELR_09980

6. 3-Phospho-D-glycerate:NAD+ 2-oxidoreductase, EC 1.1.1.95
   H(+) + NADH(2-) + 3-phospho-hydroxypyruvate <-> 3-phospho-D-glycerate + NAD(+)  (intracellular)
   Genes: SELR_19360

7. 2-Phospho-D-glycerate 2,3-phosphomutase, EC 5.4.2.1, 5.4.2.4
   3-phospho-D-glycerate <-> 2-phospho-D-glycerate  (intracellular)
   Genes: SELR_24160

8. 2-phospho-D-glycerate hydro-lyase (phosphoenolpyruvate-forming), EC 4.2.1.11
   H2O + phosphoenolpyruvate <-> 2-phospho-D-glycerate  (intracellular)
   Genes: SELR_pSRC100040

9. (S)-malate:NAD+ oxidoreductase, EC 1.1.1.299, 1.1.1.37, 1.1.1.38
   H(+) + NADH(2-) + oxaloacetate <-> NAD(+) + (S)-malate  (intracellular)
   Genes: SELR_19080

10. Formate:NAD+ oxidoreductase, EC 1.2.1.2
   formate + NAD(+) <-> NADH(2-) + CO(2)  (intracellular)
   Genes: SELR_07920

11. carbon-monoxide,water:ferredoxin oxidoreductase, EC 1.2.7.4
   CO(2) + reduced ferredoxin <-> oxidized ferredoxin + H2O + carbon monoxide(1+)  (intracellular)
   Genes: SELR_14500

12. carbon monoxide dehydrogenase/acetyl-CoA synthase (CODH/ACS), EC 1.2.7.4, 1.2.99.2, 2.1.1.245, 2.3.1.-, 2.3.1.169
   H(+) + acetyl-CoA(4-) + 5,6,7,8-tetrahydromethanopterin(3-) <-> CoA + 5-methyl-5,6,7,8-tetrahydromethanopterin + carbon monoxide(1+)  (intracellular)
   Genes: SELR_14500

13. pyruvate:ferredoxin 2-oxidoreductase (CoA-acetylating), EC 1.2.7.-, 1.2.7.1
   H(+) + CO(2) + reduced ferredoxin + acetyl-CoA(4-) <-> CoA + oxidized ferredoxin + pyruvate  (intracellular)
   Genes: SELR_11440 or SELR_20370

14. ATP:pyruvate,water phosphotransferase, EC 2.7.9.2
   H2O + pyruvate + ATP <-> 2 H(+) + AMP + phosphoenolpyruvate + phosphate  (intracellular)
   Genes: SELR_01230

15. phosphate:oxaloacetate carboxy-lyase (adding phosphate;phosphoenolpyruvate-forming), EC 4.1.1.31
   H(+) + oxaloacetate + phosphate <-> CO(2) + H2O + phosphoenolpyruvate  (intracellular)
   Genes: SELR_19570

16. formate:NADP+ oxidoreductase, EC 1.2.1.2, 1.2.1.43
   formate + NADP(+) <-> CO(2) + NADPH  (intracellular)
   Genes: SELR_07920

17. 5,10-Methylenetetrahydrofolate:glycine hydroxymethyltransferase, EC 2.1.2.1
   (6R)-5,10-methylenetetrahydrofolate + H2O + glycine <-> L-serine + (6S)-5,6,7,8-tetrahydrofolate  (intracellular)
   Genes: SELR_26260

18. 5,10-methylenetetrahydromethanopterin:glycine hydroxymethyltransferase, EC 2.1.2.-, 2.1.2.1
   H2O + glycine + 5,10-methylenetetrahydromethanopterin(3-) <-> L-serine + 5,6,7,8-tetrahydromethanopterin(3-)  (intracellular)
   Genes: SELR_26260

19. L-Serine:glyoxylate aminotransferase, EC 2.6.1.45
   L-serine + glyoxylate <-> glycine + 3-hydroxypyruvate  (intracellular)
   Genes: SELR_26260

20. Coenzyme B:coenzyme M:methanophenazine oxidoreductase, EC 1.8.98.1
   methanophenazine + coenzyme M + Coenzyme B <-> CoM-S-S-CoB(4-) + dihydromethanophenazine  (intracellular)
   Genes: SELR_17670

21. Trimethylamine methyltransferase, EC 2.1.1.247, 2.1.1.250
   methyl-CoM(1-) + dimethylaminium <-> trimethylamine + coenzyme M  (intracellular)
   Genes: SELR_27640 or SELR_27690

22. monomethylamine:5-hydroxybenzimidazolylcobamide Co-methyltransferase, EC 2.1.1.247, 2.1.1.248
   NH4(+) + methyl-CoM(1-) <-> methylammonium + coenzyme M  (intracellular)
   Genes: SELR_27640 or SELR_27690 or SELR_27700

23. dimethylamine:5-hydroxybenzimidazolylcobamide Co-methyltransferase, EC 2.1.1.247, 2.1.1.249
   coenzyme M + dimethylaminium <-> methylammonium + methyl-CoM(1-)  (intracellular)
   Genes: SELR_27640 or SELR_27690

Subsystem: Methane metabolism